Biosynthesis of cofactors - Betaproteobacteria bacterium UKL13-2
KEGG pathway beb01240
Organism: Betaproteobacteria bacterium UKL13-2 (Prokaryotes > Bacteria > Betaproteobacteria > unclassified Betaproteobacteria)
Projected from a reference pathway through KEGG orthologs, so not all of it need apply to this organism.
Class: Pathway map

[Pimeloyl-ACP biosynthesis, BioC-BioH pathway, malonyl-ACP => pimeloyl-ACP (module M00572, complete in this genome)]
(1) Malonyl-[acyl-carrier protein] => Malonyl-[acp] methyl ester. S-Adenosyl-L-methionine + Malonyl-[acyl-carrier protein] <=> S-Adenosyl-L-homocysteine + Malonyl-[acp] methyl ester (R09543, EC 2.1.1.197). Catalysed by malonyl-CoA O-methyltransferase: AEM42_13905.
(2) Malonyl-[acp] methyl ester => 3-Ketoglutaryl-[acp] methyl ester. Malonyl-[acp] methyl ester + Malonyl-[acyl-carrier protein] <=> 3-Ketoglutaryl-[acp] methyl ester + CO2 + Acyl-carrier protein (R10115, EC 2.3.1.179). Catalysed by 3-oxoacyl-[acyl-carrier-protein] synthase II: AEM42_07405.
(3) 3-Ketoglutaryl-[acp] methyl ester => 3-Hydroxyglutaryl-[acp] methyl ester. 3-Ketoglutaryl-[acp] methyl ester + NADPH + H+ <=> 3-Hydroxyglutaryl-[acp] methyl ester + NADP+ (R10116, EC 1.1.1.100). Catalysed by 3-oxoacyl-[acyl-carrier protein] reductase: fabG (AEM42_07395).
(4) 3-Hydroxyglutaryl-[acp] methyl ester => Enoylglutaryl-[acp] methyl ester. 3-Hydroxyglutaryl-[acp] methyl ester <=> Enoylglutaryl-[acp] methyl ester + H2O (R10117, EC 4.2.1.59). Catalysed by 3-hydroxyacyl-[acyl-carrier-protein] dehydratase: AEM42_12375.
(5) Enoylglutaryl-[acp] methyl ester => Glutaryl-[acp] methyl ester. Enoylglutaryl-[acp] methyl ester + NADPH + H+ <=> Glutaryl-[acp] methyl ester + NADP+ (R10118, EC 1.3.1.10). Catalysed by enoyl-[acyl-carrier protein] reductase I: AEM42_08845.
(6) Glutaryl-[acp] methyl ester => 3-Ketopimeloyl-[acp] methyl ester. Glutaryl-[acp] methyl ester + Malonyl-[acyl-carrier protein] <=> 3-Ketopimeloyl-[acp] methyl ester + CO2 + Acyl-carrier protein (R10119, EC 2.3.1.179). Catalysed by 3-oxoacyl-[acyl-carrier-protein] synthase II: AEM42_07405.
(7) 3-Ketopimeloyl-[acp] methyl ester => 3-Hydroxypimeloyl-[acp] methyl ester. 3-Ketopimeloyl-[acp] methyl ester + NADPH + H+ <=> 3-Hydroxypimeloyl-[acp] methyl ester + NADP+ (R10120, EC 1.1.1.100). Catalysed by 3-oxoacyl-[acyl-carrier protein] reductase: fabG.
(8) 3-Hydroxypimeloyl-[acp] methyl ester => Enoylpimeloyl-[acp] methyl ester. 3-Hydroxypimeloyl-[acp] methyl ester <=> Enoylpimeloyl-[acp] methyl ester + H2O (R10121, EC 4.2.1.59). Catalysed by 3-hydroxyacyl-[acyl-carrier-protein] dehydratase: AEM42_12375.
(9) Enoylpimeloyl-[acp] methyl ester => Pimeloyl-[acyl-carrier protein] methyl ester. Enoylpimeloyl-[acp] methyl ester + NADPH + H+ <=> Pimeloyl-[acyl-carrier protein] methyl ester + NADP+ (R10122, EC 1.3.1.10). Catalysed by enoyl-[acyl-carrier protein] reductase I: AEM42_08845.
(10) Pimeloyl-[acyl-carrier protein] methyl ester => Pimeloyl-[acyl-carrier protein]. Pimeloyl-[acyl-carrier protein] methyl ester + H2O <=> Pimeloyl-[acyl-carrier protein] + Methanol (R09725, EC 3.1.1.85). Catalysed by pimeloyl-[acyl-carrier protein] methyl ester esterase: AEM42_13900.

[Tetrahydrofolate biosynthesis, GTP => THF (module M00126, complete in this genome)]
(1) GTP => Formamidopyrimidine nucleoside triphosphate. GTP + H2O <=> Formamidopyrimidine nucleoside triphosphate (R00428, EC 3.5.4.16). Catalysed by GTP cyclohydrolase IA: AEM42_09735; GTP cyclohydrolase IB: AEM42_00095.
(2) Formamidopyrimidine nucleoside triphosphate => 2,5-Diaminopyrimidine nucleoside triphosphate. Formamidopyrimidine nucleoside triphosphate + H2O <=> 2,5-Diaminopyrimidine nucleoside triphosphate + Formate (R05046, EC 3.5.4.16). Catalysed by GTP cyclohydrolase IA: AEM42_09735; GTP cyclohydrolase IB: AEM42_00095.
(3) 2,5-Diaminopyrimidine nucleoside triphosphate <=> 2,5-Diamino-6-(5'-triphosphoryl-3',4'-trihydroxy-2'-oxopentyl)-amino-4-oxopyrimidine (R05048, EC 3.5.4.16). Catalysed by GTP cyclohydrolase IA: AEM42_09735; GTP cyclohydrolase IB: AEM42_00095.
(4) 2,5-Diamino-6-(5'-triphosphoryl-3',4'-trihydroxy-2'-oxopentyl)-amino-4-oxopyrimidine => 7,8-Dihydroneopterin 3'-triphosphate. 7,8-Dihydroneopterin 3'-triphosphate + H2O <=> 2,5-Diamino-6-(5'-triphosphoryl-3',4'-trihydroxy-2'-oxopentyl)-amino-4-oxopyrimidine (R04639, EC 3.5.4.16). Catalysed by GTP cyclohydrolase IA: AEM42_09735; GTP cyclohydrolase IB: AEM42_00095.
(5) 7,8-Dihydroneopterin 3'-triphosphate => Dihydroneopterin phosphate. 7,8-Dihydroneopterin 3'-triphosphate + H2O <=> Dihydroneopterin phosphate + Diphosphate (R04638, EC 3.6.1.67). Catalysed by dihydroneopterin triphosphate diphosphatase: AEM42_03085.
(6) Dihydroneopterin phosphate => 7,8-Dihydroneopterin. Reaction R04621. No gene is listed for this step.
- Alternative to steps 5-6: 7,8-Dihydroneopterin 3'-triphosphate => 7,8-Dihydroneopterin. 7,8-Dihydroneopterin 3'-triphosphate + 3 H2O <=> 7,8-Dihydroneopterin + 3 Orthophosphate (R04620, EC 3.1.3.1). Catalysed by alkaline phosphatase D: AEM42_00150, AEM42_06955.
(7) 7,8-Dihydroneopterin => 6-(Hydroxymethyl)-7,8-dihydropterin. 7,8-Dihydroneopterin <=> Glycolaldehyde + 6-(Hydroxymethyl)-7,8-dihydropterin (R03504, EC 4.1.2.25). Catalysed by 7,8-dihydroneopterin aldolase/epimerase/oxygenase: AEM42_15350.
(8) 6-(Hydroxymethyl)-7,8-dihydropterin => 6-Hydroxymethyl-7,8-dihydropterin diphosphate. ATP + 6-(Hydroxymethyl)-7,8-dihydropterin <=> AMP + 6-Hydroxymethyl-7,8-dihydropterin diphosphate (R03503, EC 2.7.6.3). Catalysed by 2-amino-4-hydroxy-6-hydroxymethyldihydropteridine diphosphokinase: AEM42_12235.
(9) From the product of step 7: 6-(Hydroxymethyl)-7,8-dihydropterin => Dihydropteroate. 6-(Hydroxymethyl)-7,8-dihydropterin + 4-Aminobenzoate <=> Dihydropteroate + H2O (R03066, EC 2.5.1.15). Catalysed by dihydropteroate synthase: AEM42_05730.
(10) From the product of step 8: 6-Hydroxymethyl-7,8-dihydropterin diphosphate => Dihydropteroate. 6-Hydroxymethyl-7,8-dihydropterin diphosphate + 4-Aminobenzoate <=> Diphosphate + Dihydropteroate (R03067, EC 2.5.1.15). Catalysed by dihydropteroate synthase: AEM42_05730.
(11) Dihydropteroate => Dihydrofolate. ATP + Dihydropteroate + L-Glutamate <=> ADP + Orthophosphate + Dihydrofolate (R02237, EC 6.3.2.12, 6.3.2.17). Catalysed by dihydrofolate synthase / folylpolyglutamate synthase: AEM42_06285.
(12) Dihydrofolate <=> Tetrahydrofolate. Tetrahydrofolate + NAD+ <=> Dihydrofolate + NADH + H+ (R00936, EC 1.5.1.3). Catalysed by dihydrofolate reductase: AEM42_12815. Alternatively: Tetrahydrofolate + NADP+ <=> Dihydrofolate + NADPH + H+ (R00939, EC 1.5.1.3). Catalysed by dihydrofolate reductase: AEM42_12815.

[Pyrimidine ribonucleotide biosynthesis, UMP => UDP/UTP,CDP/CTP (module M00052, complete in this genome)]
(1) UMP <=> UDP. ATP + UMP <=> ADP + UDP (R00158, EC 2.7.4.22). Catalysed by uridylate kinase: AEM42_12420.
(2) UDP <=> UTP. ATP + UDP <=> ADP + UTP (R00156, EC 2.7.4.6). Catalysed by nucleoside-diphosphate kinase: AEM42_06805.
(3) UTP => CTP. ATP + UTP + Ammonia <=> ADP + Orthophosphate + CTP (R00571, EC 6.3.4.2). Catalysed by CTP synthase: pyrG (AEM42_05460). Alternatively: ATP + UTP + L-Glutamine + H2O <=> ADP + Orthophosphate + CTP + L-Glutamate (R00573, EC 6.3.4.2). Catalysed by CTP synthase: pyrG.
(4) CTP <=> CDP. ATP + CDP <=> ADP + CTP (R00570, EC 2.7.4.6). Catalysed by nucleoside-diphosphate kinase: AEM42_06805.

[NAD biosynthesis, aspartate => quinolinate => NAD (module M00115, complete in this genome)]
(1) L-Aspartate => Iminoaspartate. L-Aspartate + Oxygen <=> Iminoaspartate + Hydrogen peroxide (R00481, EC 1.4.3.16). Catalysed by L-aspartate oxidase: AEM42_10685.
(2) Iminoaspartate => Quinolinate. Quinolinate + 2 H2O + Orthophosphate <=> Iminoaspartate + Glycerone phosphate (R04292, EC 2.5.1.72). Catalysed by quinolinate synthase: AEM42_13625.
(3) Quinolinate => Nicotinate D-ribonucleotide. Nicotinate D-ribonucleotide + Diphosphate + CO2 <=> Quinolinate + 5-Phospho-alpha-D-ribose 1-diphosphate (R03348, EC 2.4.2.19). Catalysed by nicotinate-nucleotide pyrophosphorylase (carboxylating): AEM42_09820.
(4) Nicotinate D-ribonucleotide => Deamino-NAD+. ATP + Nicotinate D-ribonucleotide <=> Diphosphate + Deamino-NAD+ (R03005, EC 2.7.7.18). Catalysed by nicotinate-nucleotide adenylyltransferase: AEM42_02200.
(5) Deamino-NAD+ => NAD+. ATP + Deamino-NAD+ + L-Glutamine + H2O <=> AMP + Diphosphate + NAD+ + L-Glutamate (R00257, EC 6.3.5.1). Catalysed by NAD+ synthase (glutamine-hydrolysing): AEM42_09370.

[Biotin biosynthesis, pimeloyl-ACP/CoA => biotin (module M00123, complete in this genome)]
(1) Pimeloyl-[acyl-carrier protein] => 8-Amino-7-oxononanoate. Pimeloyl-[acyl-carrier protein] + L-Alanine <=> 8-Amino-7-oxononanoate + Acyl-carrier protein + CO2 (R10124, EC 2.3.1.47). Catalysed by 8-amino-7-oxononanoate synthase: AEM42_13895.
(2) New starting compound: Pimeloyl-CoA => 8-Amino-7-oxononanoate. Pimeloyl-CoA + L-Alanine <=> 8-Amino-7-oxononanoate + CoA + CO2 (R03210, EC 2.3.1.47). Catalysed by 8-amino-7-oxononanoate synthase: AEM42_13895.
(3) 8-Amino-7-oxononanoate => 7,8-Diaminononanoate. S-Adenosyl-L-methionine + 8-Amino-7-oxononanoate <=> S-Adenosyl-4-methylthio-2-oxobutanoate + 7,8-Diaminononanoate (R03231, EC 2.6.1.62). Catalysed by adenosylmethionine---8-amino-7-oxononanoate aminotransferase: AEM42_00715.
(4) 7,8-Diaminononanoate => Dethiobiotin. ATP + 7,8-Diaminononanoate + CO2 <=> ADP + Orthophosphate + Dethiobiotin (R03182, EC 6.3.3.3). Catalysed by dethiobiotin synthetase: AEM42_13910.
(5) Dethiobiotin => Biotin. Dethiobiotin + Sulfur donor + 2 S-Adenosyl-L-methionine + 2 e- + 2 H+ <=> Biotin + 2 L-Methionine + 2 5'-Deoxyadenosine (R01078, EC 2.8.1.6). Catalysed by biotin synthase: AEM42_13890.

[Molybdenum cofactor biosynthesis, GTP => molybdenum cofactor (module M00880, complete in this genome)]
(1) GTP => (8S)-3',8-Cyclo-7,8-dihydroguanosine 5'-triphosphate. GTP + S-Adenosyl-L-methionine + Reduced acceptor <=> (8S)-3',8-Cyclo-7,8-dihydroguanosine 5'-triphosphate + 5'-Deoxyadenosine + L-Methionine + Acceptor (R09394, EC 4.1.99.22). Catalysed by GTP 3',8-cyclase: AEM42_08995.
(2) (8S)-3',8-Cyclo-7,8-dihydroguanosine 5'-triphosphate => Precursor Z. (8S)-3',8-Cyclo-7,8-dihydroguanosine 5'-triphosphate + H2O <=> Precursor Z + Diphosphate (R11372, EC 4.6.1.17). Catalysed by cyclic pyranopterin monophosphate synthase: moaC (AEM42_08050).
(3) Precursor Z => Molybdopterin. Precursor Z + 2 Thiocarboxy-[sulfur-carrier protein] <=> Molybdopterin + 2 Sulfur-carrier protein (R09395, EC 2.8.1.12). Catalysed by molybdopterin synthase catalytic subunit: AEM42_07730.
(4) Molybdopterin => Adenylated molybdopterin. ATP + Molybdopterin <=> Diphosphate + Adenylated molybdopterin (R09726, EC 2.7.7.75). Catalysed by molybdopterin adenylyltransferase: mogA (AEM42_11665).
(5) Adenylated molybdopterin => Molybdoenzyme molybdenum cofactor. Adenylated molybdopterin + Molybdate <=> Molybdoenzyme molybdenum cofactor + AMP + H2O (R09735, EC 2.10.1.1). Catalysed by molybdopterin molybdotransferase: AEM42_08970.

[Adenine ribonucleotide biosynthesis, IMP => ADP,ATP (module M00049, complete in this genome)]
(1) IMP => N6-(1,2-Dicarboxyethyl)-AMP. GTP + IMP + L-Aspartate <=> GDP + Orthophosphate + N6-(1,2-Dicarboxyethyl)-AMP (R01135, EC 6.3.4.4). Catalysed by adenylosuccinate synthase: AEM42_06885.
(2) N6-(1,2-Dicarboxyethyl)-AMP => AMP. N6-(1,2-Dicarboxyethyl)-AMP <=> Fumarate + AMP (R01083, EC 4.3.2.2). Catalysed by adenylosuccinate lyase: AEM42_13035.
(3) AMP => ADP. ATP + AMP <=> 2 ADP (R00127, EC 2.7.4.3). Catalysed by adenylate kinase: AEM42_05705.
(4) ADP => ATP. ATP + NDP <=> ADP + Nucleoside triphosphate (R00331, EC 2.7.4.6). Catalysed by nucleoside-diphosphate kinase: AEM42_06805.

[C1-unit interconversion, prokaryotes (module M00140, complete in this genome)]
(1) Tetrahydrofolate => 5,10-Methylenetetrahydrofolate. 5,10-Methylenetetrahydrofolate + Glycine + H2O <=> Tetrahydrofolate + L-Serine (R00945, EC 2.1.2.1). Catalysed by glycine hydroxymethyltransferase: glyA (AEM42_10960).
(2) 5,10-Methylenetetrahydrofolate <=> 5,10-Methenyltetrahydrofolate. 5,10-Methylenetetrahydrofolate + NADP+ <=> 5,10-Methenyltetrahydrofolate + NADPH (R01220, EC 1.5.1.5). Catalysed by methylenetetrahydrofolate dehydrogenase (NADP+) / methenyltetrahydrofolate cyclohydrolase: AEM42_07100.
(3) 5,10-Methenyltetrahydrofolate <=> 10-Formyltetrahydrofolate. 5,10-Methenyltetrahydrofolate + H2O <=> 10-Formyltetrahydrofolate + H+ (R01655, EC 3.5.4.9). Catalysed by methylenetetrahydrofolate dehydrogenase (NADP+) / methenyltetrahydrofolate cyclohydrolase: AEM42_07100.
(4) 10-Formyltetrahydrofolate => Tetrahydrofolate. Tetrahydrofolate + Formate + ATP <=> ADP + Orthophosphate + 10-Formyltetrahydrofolate (R00943, EC 6.3.4.3). Catalysed by formate--tetrahydrofolate ligase: AEM42_14335.

[Lipoic acid biosynthesis, plants and bacteria, octanoyl-ACP => dihydrolipoyl-E2/H (module M00881, complete in this genome)]
(1) Octanoyl-[acp] => [Lipoyl-carrier protein E2]-N6-octanoyl-L-lysine. Octanoyl-[acp] + Lipoyl-carrier protein E2 <=> [Lipoyl-carrier protein E2]-N6-octanoyl-L-lysine + Acyl-carrier protein (R12427, EC 2.3.1.181). Catalysed by lipoyl(octanoyl) transferase: AEM42_01535.
(2) [Lipoyl-carrier protein E2]-N6-octanoyl-L-lysine => Enzyme N6-(dihydrolipoyl)lysine. [Lipoyl-carrier protein E2]-N6-octanoyl-L-lysine + [Fe-S] cluster scaffold protein carrying a [4Fe-4S]2+ cluster + 2 S-Adenosyl-L-methionine + 2 Reduced [2Fe-2S] ferredoxin + 8 H+ <=> Enzyme N6-(dihydrolipoyl)lysine + [Fe-S] cluster scaffold protein + 2 Hydrogen sulfide + 4 Fe2+ + 2 L-Methionine + 2 5'-Deoxyadenosine + 2 Oxidized [2Fe-2S] ferredoxin (R12423, EC 2.8.1.8). Catalysed by lipoyl synthase: AEM42_01540.
(3) From the substrate of step 1: Octanoyl-[acp] => [Glycine cleavage system H]-N6-octanoyl-L-lysine. Octanoyl-[acp] + Glycine cleavage system H <=> [Glycine cleavage system H]-N6-octanoyl-L-lysine + Acyl-carrier protein (R12428, EC 2.3.1.181). Catalysed by lipoyl(octanoyl) transferase: AEM42_01535.
(4) [Glycine cleavage system H]-N6-octanoyl-L-lysine => Dihydrolipoylprotein. [Glycine cleavage system H]-N6-octanoyl-L-lysine + [Fe-S] cluster scaffold protein carrying a [4Fe-4S]2+ cluster + 2 S-Adenosyl-L-methionine + 2 Reduced [2Fe-2S] ferredoxin + 8 H+ <=> Dihydrolipoylprotein + [Fe-S] cluster scaffold protein + 2 Hydrogen sulfide + 4 Fe2+ + 2 L-Methionine + 2 5'-Deoxyadenosine + 2 Oxidized [2Fe-2S] ferredoxin (R12424, EC 2.8.1.8). Catalysed by lipoyl synthase: AEM42_01540.

[Heme biosynthesis, plants and bacteria, glutamate => heme (module M00121, partly present)]
(1) L-Glutamate => L-Glutamyl-tRNA(Glu). tRNA(Glu) + L-Glutamate + ATP <=> L-Glutamyl-tRNA(Glu) + Diphosphate + AMP (R05578, EC 6.1.1.17). Catalysed by glutamyl-tRNA synthetase: AEM42_04970.
(2) L-Glutamyl-tRNA(Glu) => (S)-4-Amino-5-oxopentanoate. L-Glutamyl-tRNA(Glu) + NADPH + H+ <=> (S)-4-Amino-5-oxopentanoate + tRNA(Glu) + NADP+ (R04109, EC 1.2.1.70). Catalysed by glutamyl-tRNA reductase: AEM42_02725, AEM42_10890.
(3) (S)-4-Amino-5-oxopentanoate => 5-Aminolevulinate. 5-Aminolevulinate <=> (S)-4-Amino-5-oxopentanoate (R02272, EC 5.4.3.8). Catalysed by glutamate-1-semialdehyde 2,1-aminomutase: AEM42_01895, AEM42_02930.
(4) 5-Aminolevulinate => Porphobilinogen. 2 5-Aminolevulinate <=> Porphobilinogen + 2 H2O (R00036, EC 4.2.1.24). Catalysed by porphobilinogen synthase: AEM42_01880.
(5) Porphobilinogen => Hydroxymethylbilane. 4 Porphobilinogen + H2O <=> Hydroxymethylbilane + 4 Ammonia (R00084, EC 2.5.1.61). Catalysed by hydroxymethylbilane synthase: AEM42_01155.
(6) Hydroxymethylbilane => Uroporphyrinogen III. Reaction R03165. No gene is listed for this step.
(7) Uroporphyrinogen III => Coproporphyrinogen III. Uroporphyrinogen III <=> Coproporphyrinogen III + 4 CO2 (R03197, EC 4.1.1.37). Catalysed by uroporphyrinogen decarboxylase: AEM42_03415.
(8) Coproporphyrinogen III => Protoporphyrinogen IX. Coproporphyrinogen III + Oxygen <=> Protoporphyrinogen IX + 2 CO2 + 2 H2O (R03220, EC 1.3.3.3). Catalysed by coproporphyrinogen III oxidase: AEM42_02570. Alternatively: Coproporphyrinogen III + 2 S-Adenosyl-L-methionine <=> Protoporphyrinogen IX + 2 CO2 + 2 L-Methionine + 2 5'-Deoxyadenosine (R06895, EC 1.3.98.3). Catalysed by oxygen-independent coproporphyrinogen III oxidase: AEM42_05570.
(9) Protoporphyrinogen IX => Protoporphyrin. Protoporphyrinogen IX + 3 Acceptor <=> Protoporphyrin + 3 Reduced acceptor (R12605, EC 1.3.99.-). Catalysed by protoporphyrinogen IX oxidase: AEM42_02140.
(10) Protoporphyrin => Heme. Protoporphyrin + Fe2+ <=> Heme + 2 H+ (R00310, EC 4.98.1.1). Catalysed by protoporphyrin/coproporphyrin ferrochelatase: AEM42_11585.

[Riboflavin biosynthesis, plants and bacteria, GTP => riboflavin/FMN/FAD (module M00125, partly present)]
(1) GTP => 2,5-Diamino-6-(5-phospho-D-ribosylamino)pyrimidin-4(3H)-one. GTP + 4 H2O <=> Formate + 2,5-Diamino-6-(5-phospho-D-ribosylamino)pyrimidin-4(3H)-one + 2 Orthophosphate (R00425, EC 3.5.4.25). Catalysed by 3,4-dihydroxy 2-butanone 4-phosphate synthase / GTP cyclohydrolase II: AEM42_10940.
(2) 2,5-Diamino-6-(5-phospho-D-ribosylamino)pyrimidin-4(3H)-one => 5-Amino-6-(5'-phosphoribosylamino)uracil. 2,5-Diamino-6-(5-phospho-D-ribosylamino)pyrimidin-4(3H)-one + H2O <=> 5-Amino-6-(5'-phosphoribosylamino)uracil + Ammonia (R03459, EC 3.5.4.26). Catalysed by diaminohydroxyphosphoribosylaminopyrimidine deaminase / 5-amino-6-(5-phosphoribosylamino)uracil reductase: AEM42_10950.
(3) 5-Amino-6-(5'-phosphoribosylamino)uracil => 5-Amino-6-(5'-phospho-D-ribitylamino)uracil. 5-Amino-6-(5'-phospho-D-ribitylamino)uracil + NADP+ <=> 5-Amino-6-(5'-phosphoribosylamino)uracil + NADPH + H+ (R03458, EC 1.1.1.193). Catalysed by diaminohydroxyphosphoribosylaminopyrimidine deaminase / 5-amino-6-(5-phosphoribosylamino)uracil reductase: AEM42_10950.
(4) 5-Amino-6-(5'-phospho-D-ribitylamino)uracil => 5-Amino-6-(1-D-ribitylamino)uracil. Reaction R07280. No gene is listed for this step.
(5) New starting compound: D-Ribulose 5-phosphate => L-3,4-Dihydroxybutan-2-one 4-phosphate. D-Ribulose 5-phosphate <=> L-3,4-Dihydroxybutan-2-one 4-phosphate + Formate (R07281, EC 4.1.99.12). Catalysed by 3,4-dihydroxy 2-butanone 4-phosphate synthase / GTP cyclohydrolase II: AEM42_10940.
(6) 5-Amino-6-(1-D-ribitylamino)uracil + L-3,4-Dihydroxybutan-2-one 4-phosphate => 6,7-Dimethyl-8-(D-ribityl)lumazine. 5-Amino-6-(1-D-ribitylamino)uracil + L-3,4-Dihydroxybutan-2-one 4-phosphate <=> 6,7-Dimethyl-8-(D-ribityl)lumazine + 2 H2O + Orthophosphate (R04457, EC 2.5.1.78). Catalysed by 6,7-dimethyl-8-ribityllumazine synthase: AEM42_10935.
(7) 6,7-Dimethyl-8-(D-ribityl)lumazine => Riboflavin. 2 6,7-Dimethyl-8-(D-ribityl)lumazine <=> Riboflavin + 5-Amino-6-(1-D-ribitylamino)uracil (R00066, EC 2.5.1.9). Catalysed by riboflavin synthase: AEM42_10945.
(8) Riboflavin => FMN. ATP + Riboflavin <=> ADP + FMN (R00549, EC 2.7.1.26). Catalysed by riboflavin kinase / FMN adenylyltransferase: AEM42_03620.
(9) FMN => FAD. ATP + FMN <=> Diphosphate + FAD (R00161, EC 2.7.7.2). Catalysed by riboflavin kinase / FMN adenylyltransferase: AEM42_03620.

[De novo pyrimidine biosynthesis, glutamine (+ PRPP) => UMP (module M00051, partly present)]
(1) L-Glutamine => Carbamoyl phosphate. 2 ATP + L-Glutamine + HCO3- + H2O <=> 2 ADP + Orthophosphate + L-Glutamate + Carbamoyl phosphate (R00575, EC 6.3.5.5). Catalysed by carbamoyl-phosphate synthase large subunit: carB (AEM42_05895); carbamoyl-phosphate synthase small subunit: AEM42_05890.
(2) Carbamoyl phosphate => N-Carbamoyl-L-aspartate. Carbamoyl phosphate + L-Aspartate <=> Orthophosphate + N-Carbamoyl-L-aspartate (R01397, EC 2.1.3.2). Catalysed by aspartate carbamoyltransferase catalytic subunit: pyrB (AEM42_01005).
(3) N-Carbamoyl-L-aspartate => (S)-Dihydroorotate. (S)-Dihydroorotate + H2O <=> N-Carbamoyl-L-aspartate (R01993, EC 3.5.2.3). Catalysed by dihydroorotase: AEM42_01000, AEM42_04580.
(4) (S)-Dihydroorotate => Orotate. (S)-Dihydroorotate + Quinone <=> Orotate + Hydroquinone (R01868, EC 1.3.5.2). Catalysed by dihydroorotate dehydrogenase: AEM42_08950.
(5) Orotate + 5-Phospho-alpha-D-ribose 1-diphosphate => Orotidine 5'-phosphate. Orotidine 5'-phosphate + Diphosphate <=> Orotate + 5-Phospho-alpha-D-ribose 1-diphosphate (R01870, EC 2.4.2.10). Catalysed by orotate phosphoribosyltransferase: pyrE (AEM42_01460).
(6) Orotidine 5'-phosphate => UMP. Orotidine 5'-phosphate <=> UMP + CO2 (R00965, EC 4.1.1.23). Catalysed by orotidine-5'-phosphate decarboxylase: AEM42_09940.

[Thiamine biosynthesis, prokaryotes, AIR (+ DXP/tyrosine) => TMP/TPP (module M00127, partly present)]
(1) Sulfur-carrier protein => Adenylyl-[sulfur-carrier protein]. Reaction R07459. No gene is listed for this step.
(2) Adenylyl-[sulfur-carrier protein] => Thiocarboxy-[sulfur-carrier protein]. Reaction R07461. No gene is listed for this step.
(3) New starting compound: L-Tyrosine => Iminoglycine. Reaction R10246. No gene is listed for this step.
(4) 1-Deoxy-D-xylulose 5-phosphate + Iminoglycine + Thiocarboxy-[sulfur-carrier protein] => 2-[(2R,5Z)-2-Carboxy-4-methylthiazol-5(2H)-ylidene]ethyl phosphate. 1-Deoxy-D-xylulose 5-phosphate + Iminoglycine + Thiocarboxy-[sulfur-carrier protein] <=> 2-[(2R,5Z)-2-Carboxy-4-methylthiazol-5(2H)-ylidene]ethyl phosphate + Sulfur-carrier protein + 2 H2O (R10247, EC 2.8.1.10). Catalysed by thiazole synthase: AEM42_01225.
(5) 2-[(2R,5Z)-2-Carboxy-4-methylthiazol-5(2H)-ylidene]ethyl phosphate => 2-(2-Carboxy-4-methylthiazol-5-yl)ethyl phosphate. Reaction R09977. No gene is listed for this step.
(6) New starting compound: Aminoimidazole ribotide => 4-Amino-2-methyl-5-(phosphooxymethyl)pyrimidine. Aminoimidazole ribotide + S-Adenosyl-L-methionine <=> 4-Amino-2-methyl-5-(phosphooxymethyl)pyrimidine + 5'-Deoxyadenosine + L-Methionine + Formate + CO (R03472, EC 4.1.99.17). Catalysed by phosphomethylpyrimidine synthase: AEM42_00260.
(7) 4-Amino-2-methyl-5-(phosphooxymethyl)pyrimidine => 4-Amino-5-hydroxymethyl-2-methylpyrimidine diphosphate. ATP + 4-Amino-2-methyl-5-(phosphooxymethyl)pyrimidine <=> ADP + 4-Amino-5-hydroxymethyl-2-methylpyrimidine diphosphate (R04509, EC 2.7.4.7). Catalysed by hydroxymethylpyrimidine/phosphomethylpyrimidine kinase: AEM42_01905.
(8) 4-Amino-5-hydroxymethyl-2-methylpyrimidine diphosphate + 2-(2-Carboxy-4-methylthiazol-5-yl)ethyl phosphate => Thiamin monophosphate. 4-Amino-5-hydroxymethyl-2-methylpyrimidine diphosphate + 2-(2-Carboxy-4-methylthiazol-5-yl)ethyl phosphate <=> Thiamin monophosphate + Diphosphate + CO2 (R10712, EC 2.5.1.3). Catalysed by thiamine-phosphate pyrophosphorylase: AEM42_01900.
(9) Thiamin monophosphate => Thiamin diphosphate. ATP + Thiamin monophosphate <=> ADP + Thiamin diphosphate (R00617, EC 2.7.4.16). Catalysed by thiamine-monophosphate kinase: AEM42_10925.

[Ubiquinone biosynthesis, prokaryotes, chorismate (+ polyprenyl-PP) => ubiquinol (module M00117, partly present)]
(1) Chorismate <=> 4-Hydroxybenzoate. 4-Hydroxybenzoate + Pyruvate <=> Chorismate (R01302, EC 4.1.3.40). Catalysed by chorismate lyase: AEM42_00595.
(2) 4-Hydroxybenzoate + all-trans-Polyprenyl diphosphate => 4-Hydroxy-3-polyprenylbenzoate. all-trans-Polyprenyl diphosphate + 4-Hydroxybenzoate <=> 4-Hydroxy-3-polyprenylbenzoate + Diphosphate (R05000, EC 2.5.1.39). Catalysed by 4-hydroxybenzoate polyprenyltransferase: AEM42_00665.
(3) 4-Hydroxy-3-polyprenylbenzoate => 2-Polyprenylphenol. Reaction R04985. No gene is listed for this step.
(4) 2-Polyprenylphenol => 2-Polyprenyl-6-hydroxyphenol. Reaction R08768. No gene is listed for this step.
(5) 2-Polyprenyl-6-hydroxyphenol => 2-Polyprenyl-6-methoxyphenol. Reaction R08769. No gene is listed for this step.
(6) 2-Polyprenyl-6-methoxyphenol => 2-Methoxy-6-all-trans-polyprenyl-1,4-benzoquinol. 2-Polyprenyl-6-methoxyphenol + Oxygen <=> 2-Methoxy-6-all-trans-polyprenyl-1,4-benzoquinol + H2O (R12658, EC 1.14.13.-). Catalysed by 2-octaprenyl-6-methoxyphenol hydroxylase: AEM42_14570.
(7) 2-Methoxy-6-all-trans-polyprenyl-1,4-benzoquinol => 5-Methoxy-2-methyl-3-(all-trans-polyprenyl)benzene-1,4-diol. S-Adenosyl-L-methionine + 2-Methoxy-6-all-trans-polyprenyl-1,4-benzoquinol <=> S-Adenosyl-L-homocysteine + 5-Methoxy-2-methyl-3-(all-trans-polyprenyl)benzene-1,4-diol (R09737, EC 2.1.1.201). Catalysed by demethylmenaquinone methyltransferase / 2-methoxy-6-polyprenyl-1,4-benzoquinol methylase: AEM42_01825.
(8) 5-Methoxy-2-methyl-3-(all-trans-polyprenyl)benzene-1,4-diol => 3-Demethylubiquinol. 5-Methoxy-2-methyl-3-(all-trans-polyprenyl)benzene-1,4-diol + Reduced acceptor + Oxygen <=> 3-Demethylubiquinol + Acceptor + H2O (R12067, EC 1.14.99.60). Catalysed by 3-demethoxyubiquinol 3-hydroxylase: AEM42_14500.
(9) 3-Demethylubiquinol => Ubiquinol. Reaction R12657. No gene is listed for this step.

[Pyridoxal phosphate biosynthesis, erythrose-4P => pyridoxal-P (module M00124, partly present)]
(1) D-Erythrose 4-phosphate <=> 4-Phospho-D-erythronate. Reaction R01825. No gene is listed for this step.
(2) 4-Phospho-D-erythronate <=> 2-Oxo-3-hydroxy-4-phosphobutanoate. Reaction R04210. No gene is listed for this step.
(3) 2-Oxo-3-hydroxy-4-phosphobutanoate <=> O-Phospho-4-hydroxy-L-threonine. O-Phospho-4-hydroxy-L-threonine + 2-Oxoglutarate <=> 2-Oxo-3-hydroxy-4-phosphobutanoate + L-Glutamate (R05085, EC 2.6.1.52). Catalysed by phosphoserine aminotransferase: AEM42_09995.
(4) O-Phospho-4-hydroxy-L-threonine => 2-Amino-3-oxo-4-phosphonooxybutyrate. O-Phospho-4-hydroxy-L-threonine + NAD+ <=> 2-Amino-3-oxo-4-phosphonooxybutyrate + NADH + H+ (R05681, EC 1.1.1.262). Catalysed by 4-hydroxythreonine-4-phosphate dehydrogenase: AEM42_14600.
(5) 2-Amino-3-oxo-4-phosphonooxybutyrate => 3-Amino-2-oxopropyl phosphate. 2-Amino-3-oxo-4-phosphonooxybutyrate <=> 3-Amino-2-oxopropyl phosphate + CO2 (R07406, EC 1.1.1.262). Catalysed by 4-hydroxythreonine-4-phosphate dehydrogenase: AEM42_14600.
(6) 3-Amino-2-oxopropyl phosphate => Pyridoxine phosphate. 3-Amino-2-oxopropyl phosphate + 1-Deoxy-D-xylulose 5-phosphate <=> Pyridoxine phosphate + Orthophosphate + 2 H2O (R05838, EC 2.6.99.2). Catalysed by pyridoxine 5-phosphate synthase: AEM42_10615.
(7) Pyridoxine phosphate => Pyridoxal phosphate. Pyridoxine phosphate + Oxygen <=> Hydrogen peroxide + Pyridoxal phosphate (R00278, EC 1.4.3.5). Catalysed by pyridoxamine 5'-phosphate oxidase: AEM42_09395, AEM42_10525.

[NAD biosynthesis, tryptophan => quinolinate => NAD (module M00912, partly present)]
(1) L-Tryptophan => L-Formylkynurenine. L-Tryptophan + Oxygen <=> L-Formylkynurenine (R00678, EC 1.13.11.11). Catalysed by tryptophan 2,3-dioxygenase: AEM42_02520.
(2) L-Formylkynurenine => L-Kynurenine. Reaction R01959. No gene is listed for this step.
(3) L-Kynurenine => 3-Hydroxy-L-kynurenine. Reaction R01960. No gene is listed for this step.
(4) 3-Hydroxy-L-kynurenine => 3-Hydroxyanthranilate. 3-Hydroxy-L-kynurenine + H2O <=> 3-Hydroxyanthranilate + L-Alanine (R02668, EC 3.7.1.3). Catalysed by kynureninase: AEM42_13620.
(5) 3-Hydroxyanthranilate => 2-Amino-3-carboxymuconate semialdehyde. Reaction R02665. No gene is listed for this step.
(6) 2-Amino-3-carboxymuconate semialdehyde => Quinolinate. Quinolinate + H2O <=> 2-Amino-3-carboxymuconate semialdehyde (R04293). Non-enzymatic.
(7) Quinolinate => Nicotinate D-ribonucleotide. Reaction R03348 (AEM42_09820), as in step 3 of module M00115.
(8) Nicotinate D-ribonucleotide => Deamino-NAD+. Reaction R03005 (AEM42_02200), as in step 4 of module M00115.
(9) Deamino-NAD+ => NAD+. Reaction R00257 (AEM42_09370), as in step 5 of module M00115.

[Pantothenate biosynthesis, valine/L-aspartate => pantothenate (module M00119, partly present)]
(1) L-Valine <=> 3-Methyl-2-oxobutanoic acid. L-Valine + 2-Oxoglutarate <=> 3-Methyl-2-oxobutanoic acid + L-Glutamate (R01214, EC 2.6.1.42). Catalysed by branched-chain amino acid aminotransferase: AEM42_11690.
(2) 3-Methyl-2-oxobutanoic acid => 2-Dehydropantoate. 5,10-Methylenetetrahydrofolate + 3-Methyl-2-oxobutanoic acid + H2O <=> Tetrahydrofolate + 2-Dehydropantoate (R01226, EC 2.1.2.11). Catalysed by 3-methyl-2-oxobutanoate hydroxymethyltransferase: AEM42_04840.
(3) 2-Dehydropantoate => (R)-Pantoate. (R)-Pantoate + NADP+ <=> 2-Dehydropantoate + NADPH + H+ (R02472, EC 1.1.1.169). Catalysed by 2-dehydropantoate 2-reductase: AEM42_14700.
(4) New starting compound: L-Aspartate => beta-Alanine. Reaction R00489. No gene is listed for this step.
(5) (R)-Pantoate + beta-Alanine => Pantothenate. ATP + (R)-Pantoate + beta-Alanine <=> AMP + Diphosphate + Pantothenate (R02473, EC 6.3.2.1). Catalysed by pantoate--beta-alanine ligase: AEM42_04845.

[Coenzyme A biosynthesis, pantothenate => CoA (module M00120, partly present)]
(1) Pantothenate => D-4'-Phosphopantothenate. Reaction R03018. No gene is listed for this step.
(2) D-4'-Phosphopantothenate => (R)-4'-Phosphopantothenoyl-L-cysteine. CTP + D-4'-Phosphopantothenate + L-Cysteine <=> CMP + Diphosphate + (R)-4'-Phosphopantothenoyl-L-cysteine (R04231, EC 6.3.2.5). Catalysed by phosphopantothenate---cysteine ligase (CTP): AEM42_04830.
(3) (R)-4'-Phosphopantothenoyl-L-cysteine => Pantetheine 4'-phosphate. (R)-4'-Phosphopantothenoyl-L-cysteine <=> Pantetheine 4'-phosphate + CO2 (R03269, EC 4.1.1.36). Catalysed by phosphopantothenoylcysteine decarboxylase: AEM42_04825.
(4) Pantetheine 4'-phosphate => Dephospho-CoA. ATP + Pantetheine 4'-phosphate <=> Diphosphate + Dephospho-CoA (R03035, EC 2.7.7.3). Catalysed by pantetheine-phosphate adenylyltransferase: AEM42_03845.
(5) Dephospho-CoA => CoA. ATP + Dephospho-CoA <=> ADP + CoA (R00130, EC 2.7.1.24). Catalysed by dephospho-CoA kinase: AEM42_02750.

[Further reactions]
- Uroporphyrinogen III => Precorrin 2. 2 S-Adenosyl-L-methionine + Uroporphyrinogen III <=> 2 S-Adenosyl-L-homocysteine + Precorrin 2 (R03194, EC 2.1.1.107). Catalysed by uroporphyrin-III C-methyltransferase: AEM42_01165.
- Demethylmenaquinol => Menaquinol. Demethylmenaquinol + S-Adenosyl-L-methionine <=> Menaquinol + S-Adenosyl-L-homocysteine (R09736, EC 2.1.1.163). Catalysed by demethylmenaquinone methyltransferase / 2-methoxy-6-polyprenyl-1,4-benzoquinol methylase: AEM42_01825.
- Cob(II)yrinate a,c diamide => Adenosyl cobyrinate a,c diamide. 2 ATP + 2 Cob(II)yrinate a,c diamide + [Reduced NADPH---hemoprotein reductase] <=> 2 Triphosphate + 2 Adenosyl cobyrinate a,c diamide + [Oxidized NADPH---hemoprotein reductase] (R12184, EC 2.5.1.17). Catalysed by cob(I)alamin adenosyltransferase: AEM42_06790.
- Coproporphyrin III => Fe-coproporphyrin III. Fe-coproporphyrin III + 2 H+ <=> Coproporphyrin III + Fe2+ (R11329, EC 4.99.1.9). Catalysed by protoporphyrin/coproporphyrin ferrochelatase: AEM42_11585.
- D-Glucose 1-phosphate => UDP-glucose. UTP + D-Glucose 1-phosphate <=> Diphosphate + UDP-glucose (R00289, EC 2.7.7.9). Catalysed by UTP--glucose-1-phosphate uridylyltransferase: AEM42_12465.
- UDP-glucose => UDP-glucuronate. UDP-glucose + H2O + 2 NAD+ <=> UDP-glucuronate + 2 NADH + 2 H+ (R00286, EC 1.1.1.22). Catalysed by UDPglucose 6-dehydrogenase: AEM42_09935.
- L-Gulonate => L-Gulono-1,4-lactone. L-Gulono-1,4-lactone + H2O <=> L-Gulonate (R02933, EC 3.1.1.17). Catalysed by gluconolactonase: AEM42_02525.
- 3-Aminopropanal => beta-Alanine. 3-Aminopropanal + NAD+ + H2O <=> beta-Alanine + NADH + H+ (R00904, EC 1.2.1.3). Catalysed by aldehyde dehydrogenase (NAD+): AEM42_10800.
- 8-Amino-7-(carboxyamino)nonanoate => Dethiobiotin. 8-Amino-7-(carboxyamino)nonanoate + ATP <=> Dethiobiotin + ADP + Orthophosphate (R12934, EC 6.3.3.3). Catalysed by dethiobiotin synthetase: AEM42_13910.
- gamma-L-Glutamyl-L-cysteine => Glutathione. ATP + gamma-L-Glutamyl-L-cysteine + Glycine <=> ADP + Orthophosphate + Glutathione (R00497, EC 6.3.2.3). Catalysed by glutathione synthase: AEM42_00875.
- Chorismate => 4-Amino-4-deoxychorismate. Chorismate + L-Glutamine <=> 4-Amino-4-deoxychorismate + L-Glutamate (R01716, EC 2.6.1.85). Catalysed by para-aminobenzoate synthetase / 4-amino-4-deoxychorismate lyase: AEM42_07090.
- 4-Amino-4-deoxychorismate => 4-Aminobenzoate. 4-Amino-4-deoxychorismate <=> 4-Aminobenzoate + Pyruvate (R05553, EC 4.1.3.38). Catalysed by para-aminobenzoate synthetase / 4-amino-4-deoxychorismate lyase: AEM42_07090.
- Phylloquinone => Phylloquinol. Phylloquinone + NADH + H+ <=> Phylloquinol + NAD+ (R03816, EC 1.6.5.2). Catalysed by NAD(P)H dehydrogenase (quinone): AEM42_05940.
- Heme => Heme O. Heme + H2O + trans,trans-Farnesyl diphosphate <=> Heme O + Diphosphate (R07411, EC 2.5.1.141). Catalysed by heme o synthase: AEM42_02815.
- GTP => 7,8-Dihydroneopterin 3'-triphosphate. GTP + H2O <=> 7,8-Dihydroneopterin 3'-triphosphate + Formate (R00424, EC 3.5.4.16). Catalysed by GTP cyclohydrolase IA: AEM42_09735; GTP cyclohydrolase IB: AEM42_00095.
- 7,8-Dihydroneopterin 3'-triphosphate => 6-Pyruvoyltetrahydropterin. 7,8-Dihydroneopterin 3'-triphosphate <=> 6-Pyruvoyltetrahydropterin + Triphosphate (R04286, EC 4.2.3.12). Catalysed by 6-pyruvoyltetrahydropterin/6-carboxytetrahydropterin synthase: AEM42_11750.
- 4-Methyl-5-(2-phosphooxyethyl)thiazole + 4-Amino-5-hydroxymethyl-2-methylpyrimidine diphosphate => Thiamin monophosphate. 4-Amino-5-hydroxymethyl-2-methylpyrimidine diphosphate + 4-Methyl-5-(2-phosphooxyethyl)thiazole <=> Diphosphate + Thiamin monophosphate (R03223, EC 2.5.1.3). Catalysed by thiamine-phosphate pyrophosphorylase: AEM42_01900.
- Menaquinone => Menaquinol. Menaquinone + H+ + NADH <=> Menaquinol + NAD+ (R02964, EC 1.6.5.2). Catalysed by NAD(P)H dehydrogenase (quinone): AEM42_05940.
- NAD+ => NADP+. ATP + NAD+ <=> ADP + NADP+ (R00104, EC 2.7.1.23). Catalysed by NAD+ kinase: AEM42_11575.
- Dihydrofolate <=> Folate. Dihydrofolate + NAD+ <=> Folate + NADH + H+ (R02235, EC 1.5.1.3). Catalysed by dihydrofolate reductase: AEM42_12815.
- Folate => Tetrahydrofolate. Tetrahydrofolate + 2 NAD+ <=> Folate + 2 NADH + 2 H+ (R00937, EC 1.5.1.3). Catalysed by dihydrofolate reductase: AEM42_12815.
- Tetrahydrofolate <=> THF-L-glutamate. ATP + Tetrahydrofolate + L-Glutamate <=> ADP + Orthophosphate + THF-L-glutamate (R00942, EC 6.3.2.17). Catalysed by dihydrofolate synthase / folylpolyglutamate synthase: AEM42_06285.
- Folate => Tetrahydrofolate. Tetrahydrofolate + 2 NADP+ <=> Folate + 2 NADPH + 2 H+ (R00940, EC 1.5.1.3). Catalysed by dihydrofolate reductase: AEM42_12815.
- Dihydrofolate <=> Folate. Dihydrofolate + NADP+ <=> Folate + NADPH + H+ (R02236, EC 1.5.1.3). Catalysed by dihydrofolate reductase: AEM42_12815.
- UDP-glucuronate <=> UDP-D-galacturonate (R01385, EC 5.1.3.6). Catalysed by UDP-glucuronate 4-epimerase: AEM42_12715.
- 4-Amino-5-hydroxymethyl-2-methylpyrimidine => 4-Amino-2-methyl-5-(phosphooxymethyl)pyrimidine. ATP + 4-Amino-5-hydroxymethyl-2-methylpyrimidine <=> ADP + 4-Amino-2-methyl-5-(phosphooxymethyl)pyrimidine (R03471, EC 2.7.1.49). Catalysed by hydroxymethylpyrimidine/phosphomethylpyrimidine kinase: AEM42_01905.
- Enzyme N6-(dihydrolipoyl)lysine <=> Enzyme N6-(lipoyl)lysine. Enzyme N6-(dihydrolipoyl)lysine + NAD+ <=> Enzyme N6-(lipoyl)lysine + NADH + H+ (R07618, EC 1.8.1.4). Catalysed by dihydrolipoyl dehydrogenase: AEM42_06135, AEM42_07905.
- L-Methionine => S-Adenosyl-L-methionine. Orthophosphate + Diphosphate + S-Adenosyl-L-methionine <=> ATP + L-Methionine + H2O (R00177, EC 2.5.1.6). Catalysed by S-adenosylmethionine synthetase: AEM42_13780.
- Cob(I)alamin => Cobamide coenzyme. ATP + Cob(I)alamin <=> Triphosphate + Cobamide coenzyme (R01492, EC 2.5.1.17). Catalysed by cob(I)alamin adenosyltransferase: AEM42_06790.
- Biopterin => Tetrahydrobiopterin. Tetrahydrobiopterin + 2 NADP+ <=> Biopterin + 2 NADPH + 2 H+ (R01812, EC 1.5.1.33). Catalysed by pteridine reductase: AEM42_13735.
- 3-(4-Hydroxyphenyl)pyruvate => Homogentisate. 3-(4-Hydroxyphenyl)pyruvate + Oxygen <=> Homogentisate + CO2 (R02521, EC 1.13.11.27). Catalysed by 4-hydroxyphenylpyruvate dioxygenase: AEM42_13010.
- L-Cysteine => [Enzyme]-S-sulfanylcysteine. [Enzyme]-cysteine + L-Cysteine <=> [Enzyme]-S-sulfanylcysteine + L-Alanine (R07460, EC 2.8.1.7). Catalysed by cysteine desulfurase: AEM42_13530.
- Biopterin => 7,8-Dihydrobiopterin. 7,8-Dihydrobiopterin + NADP+ <=> Biopterin + NADPH + H+ (R12644, EC 1.5.1.33). Catalysed by pteridine reductase: AEM42_13735.
- 7,8-Dihydrobiopterin => Tetrahydrobiopterin. Tetrahydrobiopterin + NADP+ <=> 7,8-Dihydrobiopterin + NADPH + H+ (R11765, EC 1.5.1.3, 1.5.1.33). Catalysed by dihydrofolate reductase: AEM42_12815; pteridine reductase: AEM42_13735.
- THF-polyglutamate <=> THF-polyglutamate. ATP + THF-polyglutamate(n) + L-Glutamate <=> ADP + Orthophosphate + THF-polyglutamate(n+1) (R04241, EC 6.3.2.17). Catalysed by dihydrofolate synthase / folylpolyglutamate synthase: AEM42_06285.

[Modules complete in this genome]
- Tetrahydrofolate biosynthesis, GTP => THF (M00126)
- Adenine ribonucleotide biosynthesis, IMP => ADP,ATP (M00049)
- Pyrimidine ribonucleotide biosynthesis, UMP => UDP/UTP,CDP/CTP (M00052)
- C1-unit interconversion, prokaryotes (M00140)
- NAD biosynthesis, aspartate => quinolinate => NAD (M00115)
- Biotin biosynthesis, pimeloyl-ACP/CoA => biotin (M00123)
- Pimeloyl-ACP biosynthesis, BioC-BioH pathway, malonyl-ACP => pimeloyl-ACP (M00572)
- Lipoic acid biosynthesis, plants and bacteria, octanoyl-ACP => dihydrolipoyl-E2/H (M00881)
- Molybdenum cofactor biosynthesis, GTP => molybdenum cofactor (M00880)
